A KEGG organism pathway
Organism: Enterobacter sp. R4-368 (Prokaryotes > Bacteria > Enterobacteria > Enterobacter)
Genes are placed on KEGG's reference pathway by orthology. The organism may not use every step.

[Interactions and regulation (reference wiring, genes placed by orthology)]
  H650_03255 [iscS]/H650_08475 [iscS] activates sseA.
  H650_03255 [iscS]/H650_08475 [iscS] activates H650_13700 [tusA].
  H650_13700 [tusA] activates H650_13120 [tusD].
  H650_13120 [tusD] activates H650_13115 [tusC] and H650_23630 [tusE].
  H650_23630 [tusE] activates mnmA by binding.
  moaD binds H650_22895 [moeB].
  moaD activates moaE.
  H650_04430 [ynjE] is linked to H650_03255 [iscS]/H650_08475 [iscS] (relation type not given).
  H650_03255 [iscS]/H650_08475 [iscS] activates H650_22895 [moeB].
  H650_13110 [tusB] activates H650_13115 [tusC].
  H650_03255 [iscS]/H650_08475 [iscS] activates H650_20605 [thiI].
  H650_20605 [thiI] binds H650_16545 [thiF].
  H650_16540 [thiS] activates H650_16545 [thiF].

[Genes]
  H650_03255: cysteine desulfurase [K04487; EC 2.8.1.7]
  H650_08475: cysteine desulfurase [K04487; EC 2.8.1.7]
  sseA (H650_08420): 3-mercaptopyruvate sulfurtransferase [K01011; EC 2.8.1.1, 2.8.1.2]
  H650_13700: sulfurtransferase [K04085; EC 2.8.1.-]
  H650_13110: sulfur transfer complex subunit TusB [K07237]
  H650_13115: sulfur relay protein TusC [K07236]
  H650_13120: sulfur transfer complex subunit TusD [K07235; EC 2.8.1.-]
  H650_23630: sulfur transfer protein TusE [K11179; EC 2.8.1.-]
  mnmA (H650_24775): thiouridylase [K00566; EC 2.8.1.13]
  moaE (H650_22635): molybdopterin guanine dinucleotide biosynthesis protein MoaE [K03635; EC 2.8.1.12]
  moaA (H650_22615): molybdenum cofactor biosynthesis protein A [K03639; EC 4.1.99.22]
  moaD (H650_22630): molybdopterin synthase small subunit [K03636]
  H650_04430: hypothetical protein [K21028; EC 2.8.1.11]
  H650_22895: molybdopterin-synthase adenylyltransferase [K21029; EC 2.7.7.80]
  moaC (H650_22625): molybdenum cofactor biosynthesis protein MoaC [K03637; EC 4.6.1.17]
  mogA (H650_18975): molybdenum cofactor biosynthesis protein MogA [K03831; EC 2.7.7.75]
  H650_22620: molybdopterin biosynthesis protein B [K03638; EC 2.7.7.75]
  H650_20605: tRNA s(4)U8 sulfurtransferase [K03151; EC 2.8.1.4]
  H650_16540: sulfur carrier protein ThiS [K03154]
  H650_16545: molybdopterin biosynthesis protein MoeB [K03148; EC 2.7.7.73]

This pathway is Sulfur relay system - Enterobacter sp. R4-368.
KEGG pathway enr04122
Class: Genetic Information Processing > Folding, sorting and degradation
